Path2Models BMID000000141899: Benzoxazinoid biosynthesis
Organism: Clostridium sp. (strain SY8519)
1 reaction and 2 genes.
The model assigns no subsystems; reactions are grouped by the KEGG pathway of their KEGG reaction, so a group may be only a fragment of its pathway. Arrows are two-way because the pipeline did not curate directions.

1. (1S,2R)-1-C-(indol-3-yl)glycerol 3-phosphate D-glyceraldehyde-3-phosphate-lyase, EC 4.1.2.8, 4.2.1.20
   indole + D-glyceraldehyde 3-phosphate <-> (1S,2R)-1-C-(indol-3-yl)glycerol 3-phosphate(2-)  (intracellular)
   Genes: CXIVA_22060 or MetaCyc_GHDR_2257_MONOMER